AGORA2 Staphylococcus aureus M0695: Squalene and cholesterol synthesis
Organism: Staphylococcus aureus M0695
5 reactions and 5 genes.

1. Hydroxymethylglutaryl CoA synthase, EC 2.3.3.10
   CoA + H+ + Hydroxymethylglutaryl-CoA <=> Acetoacetyl-CoA + Acetyl-CoA + H2O  (cytosol)
   Genes: B461_RS08420

2. Mevalonate Kinase (ATP) Cytosol
   ATP + (R)-mevalonate => (R)-5-phosphonatomevalonate(3-) + ADP + H+  (cytosol)
   Genes: B461_RS10920

3. Phosphomevalonate Kinase, Cytosol
   (R)-5-phosphonatomevalonate(3-) + ATP => (R)-5-Diphosphomevalonate + ADP  (cytosol)
   Genes: B461_RS10930

4. Diphosphomevalonate Decarboxylase, Cytosol
   (R)-5-Diphosphomevalonate + ATP => ADP + CO2 + Isopentenyl diphosphate + phosphate  (cytosol)
   Genes: B461_RS10925

5. Isopentenyl-Diphosphate D-Isomerase, EC 5.3.3.2
   Isopentenyl diphosphate <=> Dimethylallyl diphosphate  (cytosol)
   Genes: B461_RS07455

Genes: B461_RS10925, B461_RS08420, B461_RS07455, B461_RS10920, B461_RS10930